Valine, leucine, and isoleucine metabolism in Staphylococcus capitis CR0101
Subsystem of AGORA 1.03 Staphylococcus capitis CR0101, a genome-scale metabolic model of Staphylococcus capitis CR0101. It holds 39 reactions and 24 genes.

1. (R)-2,3-Dihydroxy-3-methylpentanoate:NADP+ oxidoreductase (23DHMPO)
   (R)-2,3-Dihydroxy-3-methylpentanoate + Nicotinamide adenine dinucleotide phosphate ⇌ (R)-3-Hydroxy-3-methyl-2-oxopentanoate + proton + Nicotinamide adenine dinucleotide phosphate - reduced  (cytosol)
   Genes: g.209242.CDS.495 or g.209242.CDS.495

2. (S)-2-Aceto-2-hydroxybutanoate isomerase (2AHBUTI)
   (S)-2-Aceto-2-hydroxybutanoate ⇌ (R)-3-Hydroxy-3-methyl-2-oxopentanoate  (cytosol)
   Genes: g.209242.CDS.495 or g.209242.CDS.495

3. dihydroxy-acid dehydratase (2,3-dihydroxy-3-methylbutanoate) (DHAD1), EC 4.2.1.9
   (R)-2,3-Dihydroxy-3-methylbutanoate → 3-methyl-2-oxobutanoate + Water  (cytosol)
   Genes: g.209242.CDS.323

4. Branched-chain alpha-keto acid dehydrogenase, E1 component, beta subunit (EC 1.2.4.4) (3MOBDC2)
   3-methyl-2-oxobutanoate + proton + Thiamine diphosphate → 2-Methyl-1-hydroxypropyl-TPP + carbon dioxide  (cytosol)
   Genes: g.209242.CDS.321 and g.209242.CDS.527

5. LPAMMPT
   2-Methyl-1-hydroxypropyl-TPP + lipoamide ⇌ S-(2-Methylpropanoyl)-dihydrolipoamide + Thiamine diphosphate  (cytosol)
   Genes: g.209242.CDS.527 and g.209242.CDS.321

6. 2-methylpropanoyl-coa[c]:enzyme N6-(dihydrolipoyl)lysine (DHLCOALT)
   dihydrolipoamide + isobutyryl-CoA(4-) ⇌ S-(2-Methylpropanoyl)-dihydrolipoamide + Coenzyme A  (cytosol)
   Genes: g.209242.CDS.150

7. 3 methyl 2 oxopentanoate decarboxylase (3MOPDC2)
   3-methyl-2-oxopentanoate + proton + Thiamine diphosphate → 2-Methyl-1-hydroxybutyl-TPP + carbon dioxide  (cytosol)
   Genes: g.209242.CDS.321 and g.209242.CDS.527

8. LPAMMBT2
   2-Methyl-1-hydroxybutyl-TPP + lipoamide ⇌ S-(2-Methylbutanoyl)-dihydrolipoamide + Thiamine diphosphate  (cytosol)
   Genes: g.209242.CDS.321 and g.209242.CDS.527

9. (S)-2-methylbutanoyl-CoA:enzyme N6-(dihydrolipoyl)lysine S-(2-methylbutanoyl)transferase (2MEBCOADH)
   2-methylbutanoyl-CoA(4-) + dihydrolipoamide ⇌ S-(2-Methylbutanoyl)-dihydrolipoamide + Coenzyme A  (cytosol)
   Genes: g.209242.CDS.150

10. 3-methylbutanoyl-CoA:enzyme N6-(dihydrolipoyl)lysine (3MEBCOADH)
   dihydrolipoamide + Isovaleryl-CoA ⇌ S-(2-Methylbutanoyl)-dihydrolipoamide + Coenzyme A  (cytosol)
   Genes: g.209242.CDS.150

11. 4-methyl-2-oxopentanoate decarboxylase (4MOPDC2)
   4-methyl-2-oxopentanoate + proton + Thiamine diphosphate → 3-Methyl-1-hydroxybutyl-TPP + carbon dioxide  (cytosol)
   Genes: g.209242.CDS.527 and g.209242.CDS.321

12. LPAMMBT
   3-Methyl-1-hydroxybutyl-TPP + lipoamide ⇌ S-(3-Methylbutanoyl)-dihydrolipoamide + Thiamine diphosphate  (cytosol)
   Genes: g.209242.CDS.527 and g.209242.CDS.321

13. (S)-2-Aceto-2-hydroxybutanoate pyruvate-lyase (carboxylating) (ACHBPL)
   2-Oxobutanoate + Hydroxy ethyl Thiamin diphosphate ⇌ (S)-2-Aceto-2-hydroxybutanoate + Thiamine diphosphate  (cytosol)
   Genes: g.209242.CDS.728 and g.209242.CDS.752

14. pyruvatethiamin diphosphate acetaldehydetransferase (ACLS_a)
   proton + pyruvate + Thiamine diphosphate → carbon dioxide + Hydroxy ethyl Thiamin diphosphate  (cytosol)
   Genes: g.209242.CDS.1573 or (g.209242.CDS.728 and g.209242.CDS.752) or g.209242.CDS.1585 or (g.209242.CDS.625 and g.209242.CDS.366) or g.209242.CDS.1573

15. 2-Acetolactate pyruvate-lyase (carboxylating) (ACLS_b), EC 2.2.1.6
   (S)-2-Acetolactate + Thiamine diphosphate ⇌ Hydroxy ethyl Thiamin diphosphate + pyruvate  (cytosol)
   Genes: (g.209242.CDS.752 and g.209242.CDS.728) or g.209242.CDS.1585

16. Lipoamide synthase (LPAMS)
   S-Acetyldihydrolipoamide + Thiamine diphosphate → Hydroxy ethyl Thiamin diphosphate + lipoamide  (cytosol)
   Genes: g.209242.CDS.625 and g.209242.CDS.366

17. 3-methyl-2-oxobutanoate synthase (3MOBS)
   3-Carboxy-3-hydroxy-4-methylpentanoate + Coenzyme A + proton ⇌ 3-methyl-2-oxobutanoate + Acetyl-CoA + Water  (cytosol)
   Genes: g.209242.CDS.484

18. Valine dehydrogenase (NAD+) (L_VALMOD)
   Water + Nicotinamide adenine dinucleotide + L-valine ⇌ 3-methyl-2-oxobutanoate + proton + Nicotinamide adenine dinucleotide - reduced + Ammonium  (cytosol)
   Genes: g.209242.CDS.316

19. 2-oxoisovalerate dehydrogenase (acylating; 3-methyl-2-oxobutanoate) (OIVD2), EC 1.2.1.25
   3-methyl-2-oxobutanoate + Coenzyme A + Nicotinamide adenine dinucleotide → carbon dioxide + isobutyryl-CoA(4-) + Nicotinamide adenine dinucleotide - reduced  (cytosol)

20. acyl-CoA dehydrogenase (Isobutiryl-CoA) (ACOADH2), EC 1.3.99.2
   2 isobutyryl-CoA(4-) + O2 → 2 2-Methylprop-2-enoyl-CoA + 2 Water  (cytosol)
   Genes: g.209242.CDS.2092

21. Valine Transaminase (VALTA), EC 2.6.1.42, 2.6.1.6
   2-Oxoglutarate + L-valine ⇌ 3-methyl-2-oxobutanoate + L-glutamate(1-)  (cytosol)
   Genes: g.209242.CDS.1265

22. Isoleucine Transaminase (ILETA), EC 2.6.1.42
   2-Oxoglutarate + L-isoleucine ⇌ 3-methyl-2-oxopentanoate + L-glutamate(1-)  (cytosol)
   Genes: g.209242.CDS.1265

23. ile-L[c]:nad[c]+ oxidoreductase(deaminating) (L_ILE3MR)
   Water + L-isoleucine + Nicotinamide adenine dinucleotide ⇌ 3-methyl-2-oxopentanoate + proton + Nicotinamide adenine dinucleotide - reduced + Ammonium  (cytosol)
   Genes: g.209242.CDS.316

24. 2-oxoisovalerate dehydrogenase (acylating; 3-methyl-2-oxopentanoate) (OIVD3), EC 1.2.1, 1.2.1.25
   3-methyl-2-oxopentanoate + Coenzyme A + Nicotinamide adenine dinucleotide → 2-methylbutanoyl-CoA(4-) + carbon dioxide + Nicotinamide adenine dinucleotide - reduced  (cytosol)

25. (S)-2-methylbutanoyl-CoA:oxygen 2,3-oxidoreductase (ACOAD20), EC 1.3.99.2
   2 2-methylbutanoyl-CoA(4-) + O2 → 2 2-methylcrotonoyl-CoA(4-) + 2 Water  (cytosol)
   Genes: g.209242.CDS.2092

26. Leucine Transaminase (LEUTA), EC 2.6.1.42, 2.6.1.6, 2.6.1.67
   2-Oxoglutarate + L-leucine ⇌ 4-methyl-2-oxopentanoate + L-glutamate(1-)  (cytosol)
   Genes: g.209242.CDS.1265

27. L-leucine:NAD+ oxidoreductase(deaminating) (LLEUDr), EC 1.4.1.9
   Water + L-leucine + Nicotinamide adenine dinucleotide ⇌ 4-methyl-2-oxopentanoate + proton + Nicotinamide adenine dinucleotide - reduced + Ammonium  (cytosol)
   Genes: g.209242.CDS.316

28. 2-oxoisovalerate dehydrogenase (acylating; 4-methyl-2-oxopentaoate) (OIVD1r), EC 1.2.1, 1.2.1.25
   4-methyl-2-oxopentanoate + Coenzyme A + Nicotinamide adenine dinucleotide ⇌ carbon dioxide + Isovaleryl-CoA + Nicotinamide adenine dinucleotide - reduced  (cytosol)

29. Dihydroxy-acid dehydratase (2,3-dihydroxy-3-methylpentanoate) (DHAD2), EC 4.2.1.9
   (R)-2,3-Dihydroxy-3-methylpentanoate → 3-methyl-2-oxopentanoate + Water  (cytosol)
   Genes: g.209242.CDS.323

30. 3 hydroxyisobutyrate dehydrogenase (HIBD)
   3-hydroxy-2-methylpropanoate + Nicotinamide adenine dinucleotide → 2-methyl-3-oxopropanoate + proton + Nicotinamide adenine dinucleotide - reduced  (cytosol)
   Genes: g.209242.CDS.1910 or g.209242.CDS.2299

31. 3-isopropylmalate dehydrogenase (EC 1.1.1.85) (IPMDr)
   3-Carboxy-2-hydroxy-4-methylpentanoate + Nicotinamide adenine dinucleotide ⇌ 3-Carboxy-4-methyl-2-oxopentanoate + proton + Nicotinamide adenine dinucleotide - reduced  (cytosol)
   Genes: g.209242.CDS.363 or g.209242.CDS.363

32. 2-Oxo-4-methyl-3-carboxypentanoate decarboxylation (OMCDC), EC 1.1.1.85
   3-Carboxy-4-methyl-2-oxopentanoate + proton → 4-methyl-2-oxopentanoate + carbon dioxide  (cytosol)
   Genes: g.209242.CDS.363

33. 3-isopropylmalate dehydratase (IPPMIa), EC 4.2.1.33
   3-Carboxy-2-hydroxy-4-methylpentanoate ⇌ 2-Isopropylmaleate + Water  (cytosol)
   Genes: g.209242.CDS.392 or g.209242.CDS.238 or (g.209242.CDS.392 and g.209242.CDS.238)

34. 2-isopropylmalate hydratase (IPPMIb), EC 4.2.1.33
   2-Isopropylmaleate + Water ⇌ 3-Carboxy-3-hydroxy-4-methylpentanoate  (cytosol)
   Genes: g.209242.CDS.392 or g.209242.CDS.238 or (g.209242.CDS.392 and g.209242.CDS.238)

35. ketol-acid reductoisomerase (2,3-dihydroxy-3-methylbutanoate) (KARA1), EC 1.1.1.383, 1.1.1.86
   (R)-2,3-Dihydroxy-3-methylbutanoate + Nicotinamide adenine dinucleotide phosphate ⇌ (S)-2-Acetolactate + proton + Nicotinamide adenine dinucleotide phosphate - reduced  (cytosol)
   Genes: g.209242.CDS.495 or g.209242.CDS.495

36. (S)-2-Acetolactate isomerase (ALACI)
   (S)-2-Acetolactate ⇌ 2-Oxo-3-hydroxyisovalerate  (cytosol)
   Genes: g.209242.CDS.495

37. ketol-acid reductoisomerase (2,3-dihydroxy-3-methylbutanoate) (KARA3)
   (R)-2,3-Dihydroxy-3-methylbutanoate + Nicotinamide adenine dinucleotide phosphate ⇌ 2-Oxo-3-hydroxyisovalerate + proton + Nicotinamide adenine dinucleotide phosphate - reduced  (cytosol)
   Genes: g.209242.CDS.495 or g.209242.CDS.495

38. 2-Methylacetyl-CoA thiolase (MACCOAT), EC 2.3.1.16, 2.3.1.9
   2-methylacetoacetyl-CoA(4-) + Coenzyme A → Acetyl-CoA + Propanoyl-CoA  (cytosol)
   Genes: g.209242.CDS.813 or g.209242.CDS.1254

39. 3-oxoacid CoA-transferase (Succinyl-CoA: acetoacetate) (OCOAT1), EC 2.8.3.5
   acetoacetate + Succinyl-CoA → Acetoacetyl-CoA + Succinate  (cytosol)
   Genes: g.209242.CDS.536 or g.209242.CDS.729

Genes: g.209242.CDS.495, g.209242.CDS.150, g.209242.CDS.321, g.209242.CDS.527, g.209242.CDS.484, g.209242.CDS.728, g.209242.CDS.752, g.209242.CDS.1573, g.209242.CDS.1585, g.209242.CDS.625, g.209242.CDS.366, g.209242.CDS.2092, g.209242.CDS.323, g.209242.CDS.1910, g.209242.CDS.2299, g.209242.CDS.1265, g.209242.CDS.363, g.209242.CDS.392, g.209242.CDS.238, g.209242.CDS.316, g.209242.CDS.813, g.209242.CDS.1254, g.209242.CDS.536, g.209242.CDS.729